Cardiolipin Biosynthesis CL(18:2(9Z,12Z)/16:0/18:2(9Z,11Z)/18:2(9Z,11Z)) (SMP0656709)

Organism: Rattus norvegicus
Category: Metabolite Pathway / Metabolic
Propagated by homology from SMP0216898

Summary
Cardiolipin (CL) is an important component of the inner mitochondrial membrane where it constitutes about 20% of the total lipid composition. It is essential for the optimal function of numerous enzymes that are involved in mitochondrial energy metabolism (Wikipedia). Cardiolipin biosynthesis occurs mainly in the mitochondria, but there also exists an alternative synthesis route for CDP-diacylglycerol that takes place in the endoplasmic reticulum. This second route may supplement this pathway. All membrane-localized enzymes are coloured dark green in the image. First, dihydroxyacetone phosphate (or glycerone phosphate) from glycolysis is used by the cytosolic enzyme glycerol-3-phosphate dehydrogenase [NAD(+)] to synthesize sn-glycerol 3-phosphate. Second, the mitochondrial outer membrane enzyme glycerol-3-phosphate acyltransferase esterifies an acyl-group to the sn-1 position of sn-glycerol 3-phosphate to form 1-acyl-sn-glycerol 3-phosphate (lysophosphatidic acid or LPA). Third, the enzyme 1-acyl-sn-glycerol-3-phosphate acyltransferase converts LPA into phosphatidic acid (PA or 1,2-diacyl-sn-glycerol 3-phosphate) by esterifying an acyl-group to the sn-2 position of the glycerol backbone. PA is then transferred to the inner mitochondrial membrane to continue cardiolipin synthesis. Fourth, magnesium-dependent phosphatidate cytidylyltransferase catalyzes the conversion of PA into CDP-diacylglycerol. Fifth, CDP-diacylglycerol--glycerol-3-phosphate 3-phosphatidyltransferase synthesizes phosphatidylglycerophosphate (PGP). Sixth, phosphatidylglycerophosphatase and protein-tyrosine phosphatase dephosphorylates PGP to form phosphatidylglycerol (PG). Last, cardiolipin synthase catalyzes the synthesis of cardiolipin by transferring a phosphatidyl group from a second CDP-diacylglycerol to PG. It requires a divalent metal cation cofactor.

References
PMID 15057822, PMID 22673903, PMID 15489334, PMID 15632090